Generated from BioCyc Pathway/Genome Database (SystemsBioinformatics/pub-data): PWY-5686, PWY0-162, PWY-7211
Organism: Pseudomonas putida KT2440
5 reactions and 6 genes.

1. Orotidine-5'-phosphate:pyrophosphate phosphoribosyltransferase (OROPRIBTRANS-RXN), EC 2.4.2.10
   orotate + 5-phospho-alpha-D-ribose 1-diphosphate → orotidine 5'-phosphate + diphosphate  (CCO-CYTOSOL)
   Genes: PP_5291
   Note: BIOCYC: OROPRIBTRANS-RXN

2. Orotidine-5'-phosphate carboxy-lyase (OROTPDECARB-RXN), EC 4.1.1.23
   orotidine 5'-phosphate + H+ → UMP + CO2  (CCO-CYTOSOL)
   Genes: PP_1815
   Note: BIOCYC: OROTPDECARB-RXN

3. Carbamoyl-phosphate:L-aspartate carbamoyltransferase (ASPCARBTRANS-RXN), EC 2.1.3.2
   carbamoyl phosphate + L-aspartate → N-carbamoyl-L-aspartate + phosphate + H+  (CCO-CYTOSOL)
   Genes: PP_4998
   Note: BIOCYC: ASPCARBTRANS-RXN

4. (S)-Dihydroorotate amidohydrolase (DIHYDROOROT-RXN), EC 3.5.2.3
   N-carbamoyl-L-aspartate + H+ → (S)-dihydroorotate + H2O  (CCO-CYTOSOL)
   Genes: (PP_1086) or (PP_4999)
   Note: BIOCYC: DIHYDROOROT-RXN

5. DIHYDROOROTATE-DEHYDROGENASE-RXN-DI-H-OROTATE/UBIQUINONE-8//OROTATE/CPD-9956.44., EC 1.3.5.2
   (S)-dihydroorotate [CCO-IN] + ubiquinone-8 [CCO-OUT-CCO-IN] → orotate [CCO-IN] + ubiquinol-8 [CCO-OUT-CCO-IN]
   Genes: PP_2095
   Note: BIOCYC: DIHYDROOROTATE-DEHYDROGENASE-RXN